Retinol metabolism in Limosilactobacillus reuteri
Subsystem of Lactobacillus reuteri strain KLR4001 (Tjmoutinho/Lactobacillus), a genome-scale metabolic model of Limosilactobacillus reuteri. It holds 4 reactions and 4 genes.
The model file names no subsystems; reactions are grouped by the subsystem or pathway that their identifiers have in BiGG, VMH, KEGG or MetaCyc, so a group may be only a fragment of its pathway.

1. Palmitoyl-CoA:retinol O-acyltransferase, EC 2.3.1.76
   Palmitoyl-CoA + Retinol <=> CoA + Retinol palmitate  (cytosol)
   Genes: 1598_._303_._peg_._2194

2. Acyl-CoA:retinol O-acyltransferase, EC 2.3.1.76
   Retinol + Acyl-CoA <=> CoA + H+ + Retinyl ester  (cytosol)
   Genes: 1598_._303_._peg_._2194

3. Retinol:NAD+ oxidoreductase, EC 1.1.1.1, 1.1.1.105
   NAD + Retinol <=> NADH + H+ + Retinal  (cytosol)
   Genes: 1598_._303_._peg_._1827 or 1598_._303_._peg_._1866 or 1598_._303_._peg_._2015

4. Palmitoyl-CoA:retinol O-acyltransferase, EC 2.3.1.76
   Palmitoyl-CoA + 11-cis-Retinol <=> CoA + 11-cis-Retinyl palmitate  (cytosol)
   Genes: 1598_._303_._peg_._2194

Genes: 1598_._303_._peg_._2194, 1598_._303_._peg_._1827, 1598_._303_._peg_._1866, 1598_._303_._peg_._2015